A KEGG organism pathway
Organism: Xanthomonas oryzae pv. oryzae PXO99A (Prokaryotes > Bacteria > other Gammaproteobacteria > Xanthomonas)
Projected from a reference pathway through KEGG orthologs, so not all of it need apply to this organism.

[Reaction sequence 1]
1. L-Valine <=> 3-Methyl-2-oxobutanoic acid. L-Valine + 2-Oxoglutarate <=> 3-Methyl-2-oxobutanoic acid + L-Glutamate (R01214, EC 2.6.1.42). Catalysed by branched-chain amino acid aminotransferase: ilvE (PXO_04566).
2. 3-Methyl-2-oxobutanoic acid => 2-Dehydropantoate. 5,10-Methylenetetrahydrofolate + 3-Methyl-2-oxobutanoic acid + H2O <=> Tetrahydrofolate + 2-Dehydropantoate (R01226, EC 2.1.2.11). Catalysed by 3-methyl-2-oxobutanoate hydroxymethyltransferase: panB (PXO_00690).
3. 2-Dehydropantoate <=> (R)-Pantoate. (R)-Pantoate + NADP+ <=> 2-Dehydropantoate + NADPH + H+ (R02472, EC 1.1.1.169). Catalysed by 2-dehydropantoate 2-reductase: panE (PXO_02788).
4. New starting compound: L-Aspartate => beta-Alanine. L-Aspartate <=> beta-Alanine + CO2 (R00489, EC 4.1.1.11). Catalysed by aspartate 1-decarboxylase: panD (PXO_00688).
5. (R)-Pantoate + beta-Alanine => Pantothenate. ATP + (R)-Pantoate + beta-Alanine <=> AMP + Diphosphate + Pantothenate (R02473, EC 6.3.2.1). Catalysed by pantoate--beta-alanine ligase: panC (PXO_00689).

[Reaction sequence 2]
1. Pantothenate => D-4'-Phosphopantothenate. ATP + Pantothenate <=> ADP + D-4'-Phosphopantothenate (R03018, EC 2.7.1.33). Catalysed by type III pantothenate kinase: PXO_02843.
2. D-4'-Phosphopantothenate => (R)-4'-Phosphopantothenoyl-L-cysteine. CTP + D-4'-Phosphopantothenate + L-Cysteine <=> CMP + Diphosphate + (R)-4'-Phosphopantothenoyl-L-cysteine (R04231, EC 6.3.2.5). Catalysed by phosphopantothenoylcysteine decarboxylase / phosphopantothenate---cysteine ligase: coaBC (PXO_02920).
3. (R)-4'-Phosphopantothenoyl-L-cysteine => Pantetheine 4'-phosphate. (R)-4'-Phosphopantothenoyl-L-cysteine <=> Pantetheine 4'-phosphate + CO2 (R03269, EC 4.1.1.36). Catalysed by phosphopantothenoylcysteine decarboxylase / phosphopantothenate---cysteine ligase: coaBC.
4. Pantetheine 4'-phosphate <=> Dephospho-CoA. ATP + Pantetheine 4'-phosphate <=> Diphosphate + Dephospho-CoA (R03035, EC 2.7.7.3). Catalysed by pantetheine-phosphate adenylyltransferase: coaD (PXO_00311).
5. Dephospho-CoA => CoA. ATP + Dephospho-CoA <=> ADP + CoA (R00130, EC 2.7.1.24). Catalysed by dephospho-CoA kinase: coaE (PXO_04889).

[Further reactions]
3-Aminopropanal => beta-Alanine. 3-Aminopropanal + NAD+ + H2O <=> beta-Alanine + NADH + H+ (R00904, EC 1.2.1.3). Catalysed by aldehyde dehydrogenase (NAD+): PXO_04627.
Pantetheine 4'-phosphate <=> Dephospho-CoA. Dephospho-CoA + H2O <=> Pantetheine 4'-phosphate + AMP (R03036, EC 3.6.1.9). Catalysed by nucleoside triphosphate diphosphatase: PXO_01650.
CoA + Apo-[acyl-carrier protein] => Acyl-carrier protein + Adenosine 3',5'-bisphosphate. CoA + Apo-[acyl-carrier protein] <=> Adenosine 3',5'-bisphosphate + Acyl-carrier protein (R01625, EC 2.7.8.-). Catalysed by 4'-phosphopantetheinyl transferase: hetI (PXO_03246).
Pyruvate => (S)-2-Acetolactate. (S)-2-Acetolactate + CO2 <=> 2 Pyruvate (R00226, EC 2.2.1.6). Catalysed by acetolactate synthase I/II/III large subunit: ilvB (PXO_02606); acetolactate synthase II small subunit: PXO_02607.
(S)-2-Acetolactate => (R)-2,3-Dihydroxy-3-methylbutanoate. (R)-2,3-Dihydroxy-3-methylbutanoate + NADP+ <=> (S)-2-Acetolactate + NADPH + H+ (R04439, EC 1.1.1.86). Catalysed by ketol-acid reductoisomerase: ilvC (PXO_02605).
(R)-2,3-Dihydroxy-3-methylbutanoate => 3-Methyl-2-oxobutanoic acid. (R)-2,3-Dihydroxy-3-methylbutanoate <=> 3-Methyl-2-oxobutanoic acid + H2O (R04441, EC 4.2.1.9). Catalysed by dihydroxy-acid dehydratase: ilvD (PXO_03941).
Pantetheine => Pantetheine 4'-phosphate. ATP + Pantetheine <=> ADP + Pantetheine 4'-phosphate (R02971, EC 2.7.1.33). Catalysed by type III pantothenate kinase: PXO_02843.
N-((R)-Pantothenoyl)-L-cysteine => (R)-4'-Phosphopantothenoyl-L-cysteine. ATP + N-((R)-Pantothenoyl)-L-cysteine <=> ADP + (R)-4'-Phosphopantothenoyl-L-cysteine (R04391, EC 2.7.1.33). Catalysed by type III pantothenate kinase: PXO_02843.

This pathway is Pantothenate and CoA biosynthesis - Xanthomonas oryzae pv. oryzae PXO99A.
KEGG pathway xop00770
Class: Metabolism > Metabolism of cofactors and vitamins

[Modules complete in this genome]
Valine/isoleucine biosynthesis, pyruvate => valine / 2-oxobutanoate => isoleucine (M00019)
Pantothenate biosynthesis, valine/L-aspartate => pantothenate (M00119)
Coenzyme A biosynthesis, pantothenate => CoA (M00120)
